Arginine and proline metabolism in an organism or community that the file does not name
Subsystem of SRR9220692.asm1 (Gibbons-Lab/2021_microbiome_course_data), a genome-scale metabolic model of an organism or community that the file does not name. It holds 30 reactions and 20 genes.
The model file names no subsystems; reactions are grouped by the subsystem or pathway that their identifiers have in BiGG, VMH, KEGG or MetaCyc, so a group may be only a fragment of its pathway.

reaction | equation | compartment | EC | gene rule | PMID
4-aminobutyrate transaminase | 4-Aminobutanoate + 2-Oxoglutarate => L-Glutamate + Succinic semialdehyde | cytosol | 2.6.1.19 | k141_18_166 | -
N-acetylglutamate synthase | Acetyl-CoA + L-Glutamate => N-Acetyl-L-glutamate + Coenzyme A + H+ | cytosol | 2.3.1.1 | k141_18_167 or k141_18_168 | -
Acetylglutamate kinase | N-Acetyl-L-glutamate + ATP => N-Acetyl-L-glutamyl 5-phosphate + ADP | cytosol | 2.7.2.8 | k141_18_167 | -
N-acetyl-g-glutamyl-phosphate reductase | N-Acetyl-L-glutamate 5-semialdehyde + Nicotinamide adenine dinucleotide phosphate + Phosphate <=> N-Acetyl-L-glutamyl 5-phosphate + H+ + Nicotinamide adenine dinucleotide phosphate - reduced | cytosol | 1.2.1.38 | k141_18_169 | -
Acetylornithine transaminase | N2-Acetyl-L-ornithine + 2-Oxoglutarate <=> N-Acetyl-L-glutamate 5-semialdehyde + L-Glutamate | cytosol | 2.6.1.11 | k141_18_166 | -
Glutamate 5-kinase | ATP + L-Glutamate => ADP + L-Glutamate 5-phosphate | cytosol | 2.7.2.11 | k141_17_181 or k141_18_129 | -
Glutamate-5-semialdehyde dehydrogenase | L-Glutamate 5-phosphate + H+ + Nicotinamide adenine dinucleotide phosphate - reduced => L-Glutamate 5-semialdehyde + Nicotinamide adenine dinucleotide phosphate + Phosphate | cytosol | 1.2.1.41 | k141_18_129 | -
L-glutamate 5-semialdehyde dehydratase (spontaneous) | L-Glutamate 5-semialdehyde => 1-Pyrroline-5-carboxylate + H2O + H+ | cytosol | - | none (spontaneous) | -
Pyrroline-5-carboxylate reductase | 1-Pyrroline-5-carboxylate + 2 H+ + Nicotinamide adenine dinucleotide phosphate - reduced => Nicotinamide adenine dinucleotide phosphate + L-Proline | cytosol | 1.5.1.2 | k141_19_165 | -
Pyrroline-5-carboxylate reductase(nadh) | 1-Pyrroline-5-carboxylate + 2 H+ + Nicotinamide adenine dinucleotide - reduced => Nicotinamide adenine dinucleotide + L-Proline | cytosol | 1.5.1.2, 1.5.99.8 | k141_19_165 | -
Ornithine transaminase | 2-Oxoglutarate + Ornithine <=> L-Glutamate 5-semialdehyde + L-Glutamate | cytosol | 2.6.1.13 | k141_18_166 | -
Glutamate 5 semialdehyde dehydrogenase | L-Glutamate 5-phosphate + H+ + Nicotinamide adenine dinucleotide - reduced => L-Glutamate 5-semialdehyde + Nicotinamide adenine dinucleotide + Phosphate | cytosol | 1.2.1.41 | k141_18_129 | -
Succinate-semialdehyde dehydrogenase (NAD) | H2O + Nicotinamide adenine dinucleotide + Succinic semialdehyde => 2 H+ + Nicotinamide adenine dinucleotide - reduced + Succinate | cytosol | 1.2.1.16, 1.2.1.24 | k141_17_261 | -
Succinate-semialdehyde dehydrogenase (NADP) | H2O + Nicotinamide adenine dinucleotide phosphate + Succinic semialdehyde => 2 H+ + Nicotinamide adenine dinucleotide phosphate - reduced + Succinate | cytosol | 1.2.1.16, 1.2.1.79 | k141_17_261 | -
Acetylornithine deacetylase | N2-Acetyl-L-ornithine + H2O => Acetate + Ornithine | cytosol | 3.5.1.14, 3.5.1.16 | k141_13_20 or k141_18_168 | -
Ornithine carbamoyltransferase | Carbamoyl phosphate + Ornithine <=> L-Citrulline + H+ + Phosphate | cytosol | 2.1.3.3 | k141_18_165 | -
Argininosuccinate synthase | L-Aspartate + ATP + L-Citrulline => AMP + N(omega)-(L-Arginino)succinate + H+ + Diphosphate | cytosol | 6.3.4.5 | k141_18_162 or k141_18_163 | -
Argininosuccinate lyase | N(omega)-(L-Arginino)succinate <=> L-Arginine + Fumarate | cytosol | 4.3.2.1 | k141_18_162 or k141_19_100 | -
L Arginine pyruvate transaminase | L-Arginine + Pyruvate <=> 2-Oxoarginine + L-Alanine | cytosol | 2.6.1.84 | k141_9_19 | -
Adenosylmethionine decarboxylase | S-Adenosyl-L-methionine + H+ => S-Adenosylmethioninamine + CO2 | cytosol | 4.1.1.50 | - | -
Spermidine synthase | S-Adenosylmethioninamine + Putrescine => 5-Methylthioadenosine + H+ + Spermidine | cytosol | 2.5.1.16 | - | -
Methylthioadenosine nucleosidase | 5-Methylthioadenosine + H2O => 5-Methylthio-D-ribose + Adenine | cytosol | 3.2.2.16, 3.2.2.9 | k141_17_211 | -
5-methylthioribose kinase | 5-Methylthio-D-ribose + ATP => 5-Methylthio-5-deoxy-D-ribose 1-phosphate + ADP + H+ | cytosol | 2.7.1.100 | - | -
5-methylthioribose-1-phosphate isomerase | 5-Methylthio-5-deoxy-D-ribose 1-phosphate <=> 5-Methylthio-5-deoxy-D-ribulose 1-phosphate | cytosol | 5.3.1.23 | - | -
5-Methylthio-5-deoxy-D-ribulose 1-phosphate dehydratase | 5-Methylthio-5-deoxy-D-ribulose 1-phosphate => 2,3-diketo-5-methylthio-1-phosphopentane + H2O | cytosol | 4.2.1.109 | - | -
Carbamoyl-phosphate synthase (glutamine-hydrolysing) | 2 ATP + L-Glutamine + H2O + Bicarbonate => 2 ADP + Carbamoyl phosphate + L-Glutamate + 2 H+ + Phosphate | cytosol | 6.3.5.5 | k141_19_331 or k141_19_79 or k141_19_80 or (k141_17_150 and k141_19_80) or (k141_19_79 and k141_19_80) | -
L erythro 4 Hydroxyglutamate2 oxoglutarate aminotransferase | 2-Oxoglutarate + L erythro 4 Hydroxyglutamate => 4 Hydroxy 2 oxoglutarate + L-Glutamate | cytosol | 2.6.1.23 | k141_17_182 or k141_9_19 | -
L hydroxyproline reductase  NADP | L 1 Pyrroline 3 hydroxy 5 carboxylate + 2 H+ + Nicotinamide adenine dinucleotide phosphate - reduced <=> Trans 4 Hydroxy L proline + Nicotinamide adenine dinucleotide phosphate | cytosol | 1.5.1.12, 1.5.1.2 | k141_19_165 | -
Trans-4-Hydroxy-L-proline:NAD+ 5-oxidoreductase Arginine and proline metabolism EC:1.5.1.2 | Trans 4 Hydroxy L proline + Nicotinamide adenine dinucleotide <=> L 1 Pyrroline 3 hydroxy 5 carboxylate + 2 H+ + Nicotinamide adenine dinucleotide - reduced | cytosol | 1.5.1.12, 1.5.1.2 | k141_19_165 | -
L-1-pyrroline-3-hydroxy-5-carboxylate dehydrogenase | L 1 Pyrroline 3 hydroxy 5 carboxylate + 2 H2O + Nicotinamide adenine dinucleotide => L erythro 4 Hydroxyglutamate + H+ + Nicotinamide adenine dinucleotide - reduced | cytosol | 1.2.1.88, 1.5.1.12 | - | -